One subsystem of AGORA2 Achromobacter xylosoxidans A8, a genome-scale metabolic model of Achromobacter xylosoxidans A8, version 2.01: 11 reactions and 33 genes.

- L-alanine <=> D-alanine in the cytosol. Alanine Racemase (EC 5.1.1.1), encoded by 762376.5.peg.4192.
- 2 D-alanine + ATP => ADP + D-Alanyl-D-alanine + H+ + phosphate in the cytosol. D-alanine--D-alanine ligase (EC 6.3.2.4), no gene assigned.
- D-alanine + FAD + H2O => FADH2 + Ammonium + Pyruvate in the cytosol. D-Amino acid dehydrogenase (EC 1.4.99.1), encoded by g.3268.peg.4874 or g.3268.peg.1645 or g.3268.peg.2771 or g.3268.peg.2405 or g.3268.peg.1591 or g.3268.peg.3932 or g.3268.peg.3000 or g.3268.peg.5229.
- 2-methyl-3-oxopropanoate + L-alanine <=> (S)-3-aminoisobutyric acid + Pyruvate in the cytosol. ala-L[c]:3-oxopropanoate aminotransferase (EC 2.6.1.18), encoded by g.3268.peg.5038 or g.3268.peg.59.
- N-acetyl-L-aspartate(2-) + H2O => Acetate + L-aspartate in the cytosol. N-Acetyl-L-Aspartate Amidohydrolase (EC 3.5.1.15), encoded by g.3268.peg.5103.
- L-aspartate + ATP + L-citrulline => AMP + N(omega)-(L-Arginino)succinate + H+ + Diphosphate in the cytosol. Argininosuccinate Synthase (EC 6.3.4.5), encoded by 762376.5.peg.1966.
- N(omega)-(L-Arginino)succinate <=> L-arginine + Fumarate in the cytosol. Argininosuccinate Lyase (EC 4.3.2.1), encoded by 762376.5.peg.2660 or 762376.5.peg.5759.
- L-aspartate + ATP + L-glutamine + H2O => AMP + L-asparagine + L-glutamate + H+ + Diphosphate in the cytosol. Asparagine Synthase (Glutamine-Hydrolysing) (EC 6.3.5.4), encoded by 762376.5.peg.5619.
- L-asparagine + H2O => L-aspartate + Ammonium in the cytosol. L-Asparagine Amidohydrolase / Cyanoamino Acid Metabolism / Nitrogen Metabolism Ec:3.5.1.1 Ec:3.5.1.38, encoded by 762376.5.peg.4764 or 762376.5.peg.6500.
- L-aspartate => Fumarate + Ammonium in the cytosol. L-aspartase (EC 4.3.1.1), encoded by 762376.5.peg.4545.
- 2-Oxoglutarate + L-aspartate <=> L-glutamate + Oxaloacetate in the cytosol. Aspartate Transaminase (EC 2.6.1.1), encoded by 762376.5.peg.1349 or 762376.5.peg.1847 or 762376.5.peg.2393 or 762376.5.peg.2906 or 762376.5.peg.3231 or 762376.5.peg.3564 or 762376.5.peg.3822 or 762376.5.peg.5514 or 762376.5.peg.5631 or 762376.5.peg.5683 or 762376.5.peg.6157 or 762376.5.peg.6508 or 762376.5.peg.735 or 762376.5.peg.852.

Subsystem: Alanine and aspartate metabolism